# Cardiolipin Biosynthesis CL(22:5(4Z,7Z,10Z,13Z,16Z)/22:6(4Z,7Z,10Z,13Z,16Z,19Z)/18:4(6Z,9Z,12Z,15Z)/18:2(9Z,12Z)) (SMP0287612)

Organism: Homo sapiens
Category: Metabolite Pathway / Metabolic

## Reactions among these elements
1. Dihydroxyacetone phosphate + NADH => Glycerol 3-phosphate + NAD; enzyme: Glycerol-3-phosphate dehydrogenase [NAD(+)], cytoplasmic (GPD1)
2. Osbondoyl-CoA + Glycerol 3-phosphate => Coenzyme A + LysoPA(22:5(4Z,7Z,10Z,13Z,16Z)/0:0); enzyme: Glycerol-3-phosphate acyltransferase (GPAM)
3. LysoPA(22:5(4Z,7Z,10Z,13Z,16Z)/0:0) + Docosahexaenoyl-CoA => PA(22:5(4Z,7Z,10Z,13Z,16Z)/22:6(4Z,7Z,10Z,13Z,16Z,19Z)) + Coenzyme A; enzyme: 1-Acyl-sn-glycerol-3-phosphate acyltransferase epsilon (AGPAT5)
4. Cytidine triphosphate + PA(22:5(4Z,7Z,10Z,13Z,16Z)/22:6(4Z,7Z,10Z,13Z,16Z,19Z)) => Pyrophosphate + CDP-DG(22:5(4Z,7Z,10Z,13Z,16Z)/22:6(4Z,7Z,10Z,13Z,16Z,19Z)); enzyme: Phosphatidate cytidylyltransferase 2 (CDS2)
5. CDP-DG(22:5(4Z,7Z,10Z,13Z,16Z)/22:6(4Z,7Z,10Z,13Z,16Z,19Z)) + Glycerol 3-phosphate => PGP(22:5(4Z,7Z,10Z,13Z,16Z)/22:6(4Z,7Z,10Z,13Z,16Z,19Z)) + Cytidine monophosphate; enzyme: CDP-diacylglycerol--glycerol-3-phosphate 3-phosphatidyltransferase, mitochondrial (PGS1)

## Proteins
Glycerol-3-phosphate dehydrogenase [NAD(+)], cytoplasmic (GPD1, P21695); 1-Acyl-sn-glycerol-3-phosphate acyltransferase epsilon (AGPAT5, Q9NUQ2); Phosphatidate cytidylyltransferase 2 (CDS2, O95674); CDP-diacylglycerol--glycerol-3-phosphate 3-phosphatidyltransferase, mitochondrial (PGS1, Q32NB8); Phosphatidylglycerophosphatase and protein-tyrosine phosphatase 1 (PTPMT1, Q8WUK0); Cardiolipin synthase (CRLS1, Q9UJA2); Glycerol-3-phosphate acyltransferase

## Genes in the diagram
GPAM

## Metabolites
CDP-DG(22:5(4Z,7Z,10Z,13Z,16Z)/22:6(4Z,7Z,10Z,13Z,16Z,19Z)); Coenzyme A; Cytidine monophosphate; Cytidine triphosphate; Dihydroxyacetone phosphate; Docosahexaenoyl-CoA; Glycerol 3-phosphate; Hydrogen Ion; LysoPA(22:5(4Z,7Z,10Z,13Z,16Z)/0:0); NAD; NADH; Osbondoyl-CoA; PA(22:5(4Z,7Z,10Z,13Z,16Z)/22:6(4Z,7Z,10Z,13Z,16Z,19Z)); PG(16:0/16:0); PGP(22:5(4Z,7Z,10Z,13Z,16Z)/22:6(4Z,7Z,10Z,13Z,16Z,19Z)); Phosphate; Pyrophosphate; Water

## Summary
Cardiolipin (CL) is an important component of the inner mitochondrial membrane where it constitutes about 20% of the total lipid composition. It is essential for the optimal function of numerous enzymes that are involved in mitochondrial energy metabolism (Wikipedia). Cardiolipin biosynthesis occurs mainly in the mitochondria, but there also exists an alternative synthesis route for CDP-diacylglycerol that takes place in the endoplasmic reticulum. This second route may supplement this pathway. All membrane-localized enzymes are coloured dark green in the image. First, dihydroxyacetone phosphate (or glycerone phosphate) from glycolysis is used by the cytosolic enzyme glycerol-3-phosphate dehydrogenase [NAD(+)] to synthesize sn-glycerol 3-phosphate. Second, the mitochondrial outer membrane enzyme glycerol-3-phosphate acyltransferase esterifies an acyl-group to the sn-1 position of sn-glycerol 3-phosphate to form 1-acyl-sn-glycerol 3-phosphate (lysophosphatidic acid or LPA). Third, the enzyme 1-acyl-sn-glycerol-3-phosphate acyltransferase converts LPA into phosphatidic acid (PA or 1,2-diacyl-sn-glycerol 3-phosphate) by esterifying an acyl-group to the sn-2 position of the glycerol backbone. PA is then transferred to the inner mitochondrial membrane to continue cardiolipin synthesis. Fourth, magnesium-dependent phosphatidate cytidylyltransferase catalyzes the conversion of PA into CDP-diacylglycerol. Fifth, CDP-diacylglycerol--glycerol-3-phosphate 3-phosphatidyltransferase synthesizes phosphatidylglycerophosphate (PGP). Sixth, phosphatidylglycerophosphatase and protein-tyrosine phosphatase dephosphorylates PGP to form phosphatidylglycerol (PG). Last, cardiolipin synthase catalyzes the synthesis of cardiolipin by transferring a phosphatidyl group from a second CDP-diacylglycerol to PG. It requires a divalent metal cation cofactor.

## References
PMID 16678169, PMID 21173190, PMID 22409430, PMID 16460752, PMID 24549054, PMID 7772607, PMID 14702039, PMID 17974005